# Biosynthesis of amino acids - Chiloscyllium plagiosum (whitespotted bambooshark)
KEGG pathway cpla01230
Organism: Chiloscyllium plagiosum (whitespotted bambooshark) (Eukaryotes > Animals > other Vertebrates > Cartilaginous fishes)
Genes are placed on KEGG's reference pathway by orthology. The organism may not use every step.
Class: Pathway map

This map presents a modular architecture of the biosynthesis pathways of twenty amino acids, which may be viewed as consisting of the core part and its extensions. The core part is the KEGG module for conversion of three-carbon compounds from glyceraldehyde-3P to pyruvate, together with the pathways around serine and glycine. This KEGG module is the most conserved one in the KEGG MODULE database and is found in almost all the completely sequenced genomes. The extensions are the pathways containing the reaction modules RM001, RM033, RM032, and RM002 for biosynthesis of branched-chain amino acids (left) and basic amino acids (bottom), and the pathways for biosynthesis of histidine and aromatic amino acids (top right). It is interesting to note that the so-called essential amino acids that cannot be synthesized in human and other organisms generally appear in these extensions. Furthermore, the bottom extension of basic amino acids appears to be most divergent containing multiple pathways for lysine biosynthesis and multiple gene sets for arginine biosynthesis.

Urea cycle (module M00029, complete in this genome)
(1) Ammonia => Carbamoyl phosphate. 2 ATP + Ammonia + CO2 + H2O <=> 2 ADP + Orthophosphate + Carbamoyl phosphate (R00149, EC 6.3.4.16). Catalysed by carbamoyl-phosphate synthase (ammonia): cps1 (122551475).
(2) Carbamoyl phosphate + L-Ornithine => L-Citrulline. Carbamoyl phosphate + L-Ornithine <=> Orthophosphate + L-Citrulline (R01398, EC 2.1.3.3). Catalysed by ornithine carbamoyltransferase: otc (122555126).
(3) L-Citrulline + L-Aspartate => N-(L-Arginino)succinate. ATP + L-Citrulline + L-Aspartate <=> AMP + Diphosphate + N-(L-Arginino)succinate (R01954, EC 6.3.4.5). Catalysed by argininosuccinate synthase: ass1 (122564927).
(4) N-(L-Arginino)succinate => L-Arginine + Fumarate. N-(L-Arginino)succinate <=> Fumarate + L-Arginine (R01086, EC 4.3.2.1). Catalysed by argininosuccinate lyase: asl (122564073).
(5) L-Arginine => L-Ornithine + Urea. L-Arginine + H2O <=> L-Ornithine + Urea (R00551, EC 3.5.3.1). Catalysed by arginase: 122552680, arg2 (122553716).

Pentose phosphate pathway, non-oxidative phase, fructose-6P => ribose-5P (module M00007, complete in this genome)
(1) D-Fructose 6-phosphate + D-Glyceraldehyde 3-phosphate <=> D-Erythrose 4-phosphate + D-Xylulose 5-phosphate (R01067, EC 2.2.1.1). Catalysed by transketolase: 122558998.
(2) D-Erythrose 4-phosphate + D-Fructose 6-phosphate <=> Sedoheptulose 7-phosphate + D-Glyceraldehyde 3-phosphate. Sedoheptulose 7-phosphate + D-Glyceraldehyde 3-phosphate <=> D-Erythrose 4-phosphate + D-Fructose 6-phosphate (R08575, EC 2.2.1.2). Catalysed by transaldolase: taldo1 (122557861).
(3) Sedoheptulose 7-phosphate + D-Glyceraldehyde 3-phosphate <=> D-Ribose 5-phosphate + D-Xylulose 5-phosphate (R01641, EC 2.2.1.1). Catalysed by transketolase: 122558998.
(4) D-Xylulose 5-phosphate <=> D-Ribulose 5-phosphate. D-Ribulose 5-phosphate <=> D-Xylulose 5-phosphate (R01529, EC 5.1.3.1). Catalysed by ribulose-phosphate 3-epimerase: rpe (122551469).
(5) D-Ribulose 5-phosphate <=> D-Ribose 5-phosphate. D-Ribose 5-phosphate <=> D-Ribulose 5-phosphate (R01056, EC 5.3.1.6). Catalysed by ribose 5-phosphate isomerase A: 122550443, rpia (122554198).

Citrate cycle, first carbon oxidation, oxaloacetate => 2-oxoglutarate (module M00010, complete in this genome)
(1) Oxaloacetate + Acetyl-CoA => Citrate. Citrate + CoA <=> Acetyl-CoA + H2O + Oxaloacetate (R00351, EC 2.3.3.1). Catalysed by citrate synthase: cs (122543266).
(2) Citrate => Isocitrate. Citrate <=> cis-Aconitate + H2O (R01325, EC 4.2.1.3). Catalysed by aconitate hydratase: aco2 (122542288), aco1 (122562977). Then: Isocitrate <=> cis-Aconitate + H2O (R01900, EC 4.2.1.3). Catalysed by aconitate hydratase: aco2, aco1. Alternatively: Citrate <=> Isocitrate (R01324, EC 4.2.1.3). Catalysed by aconitate hydratase: aco2, aco1.
(3) Isocitrate => 2-Oxoglutarate. Isocitrate + NADP+ <=> Oxalosuccinate + NADPH + H+ (R01899, EC 1.1.1.42). Catalysed by isocitrate dehydrogenase: idh2 (122541068), idh1 (122551326), 122558882. Then: Oxalosuccinate <=> 2-Oxoglutarate + CO2 (R00268, EC 1.1.1.42). Catalysed by isocitrate dehydrogenase: idh2, idh1, 122558882. Alternatively: Isocitrate + NADP+ <=> 2-Oxoglutarate + CO2 + NADPH + H+ (R00267, EC 1.1.1.42). Catalysed by isocitrate dehydrogenase: idh2, idh1, 122558882. Alternatively: Isocitrate + NAD+ <=> 2-Oxoglutarate + CO2 + NADH + H+ (R00709, EC 1.1.1.41). Catalysed by isocitrate dehydrogenase (NAD+): idh3a (122542450), idh3g (122547735), idh3b (122549980).

Serine biosynthesis, glycerate-3P => serine (module M00020, complete in this genome)
(1) 3-Phospho-D-glycerate <=> 3-Phosphonooxypyruvate. 3-Phospho-D-glycerate + NAD+ <=> 3-Phosphonooxypyruvate + NADH + H+ (R01513, EC 1.1.1.95). Catalysed by D-3-phosphoglycerate dehydrogenase / 2-oxoglutarate reductase: phgdh (122551579).
(2) 3-Phosphonooxypyruvate <=> O-Phospho-L-serine. O-Phospho-L-serine + 2-Oxoglutarate <=> 3-Phosphonooxypyruvate + L-Glutamate (R04173, EC 2.6.1.52). Catalysed by phosphoserine aminotransferase: psat1 (122561147).
(3) O-Phospho-L-serine => L-Serine. O-Phospho-L-serine + H2O <=> L-Serine + Orthophosphate (R00582, EC 3.1.3.3). Catalysed by phosphoserine phosphatase: psph (122564088).

Proline biosynthesis, glutamate => proline (module M00015, complete in this genome)
(1) L-Glutamate => L-Glutamyl 5-phosphate. ATP + L-Glutamate <=> ADP + L-Glutamyl 5-phosphate (R00239, EC 2.7.2.11). Catalysed by delta-1-pyrroline-5-carboxylate synthetase: aldh18a1 (122561252).
(2) L-Glutamyl 5-phosphate => L-Glutamate 5-semialdehyde. L-Glutamate 5-semialdehyde + Orthophosphate + NADP+ <=> L-Glutamyl 5-phosphate + NADPH + H+ (R03313, EC 1.2.1.41). Catalysed by delta-1-pyrroline-5-carboxylate synthetase: aldh18a1.
(3) L-Glutamate 5-semialdehyde => (S)-1-Pyrroline-5-carboxylate. L-Glutamate 5-semialdehyde <=> (S)-1-Pyrroline-5-carboxylate + H2O (R03314). Non-enzymatic.
(4) (S)-1-Pyrroline-5-carboxylate => L-Proline. L-Proline + NADP+ <=> (S)-1-Pyrroline-5-carboxylate + NADPH + H+ (R01251, EC 1.5.1.2). Catalysed by pyrroline-5-carboxylate reductase: pycr3 (122550174), 122562239.

Cysteine biosynthesis, homocysteine + serine => cysteine (module M00338, complete in this genome)
(1) L-Serine + L-Homocysteine => L-Cystathionine. L-Serine + L-Homocysteine <=> L-Cystathionine + H2O (R01290, EC 4.2.1.22). Catalysed by cystathionine beta-synthase: 122540519, cbsa (122555442).
(2) L-Cystathionine => L-Cysteine. L-Cystathionine + H2O <=> L-Cysteine + Ammonia + 2-Oxobutanoate (R01001, EC 4.4.1.1). Catalysed by cystathionine gamma-lyase: 122554398, cth (122564433).

Glycolysis, core module involving three-carbon compounds (module M00002, partly present)
(1) Glycerone phosphate <=> D-Glyceraldehyde 3-phosphate. Reaction R01015. No gene is listed for this step.
(2) D-Glyceraldehyde 3-phosphate <=> 3-Phospho-D-glyceroyl phosphate. Reaction R01061 or R01063. No gene is listed for this step.
(3) 3-Phospho-D-glyceroyl phosphate <=> 3-Phospho-D-glycerate. ATP + 3-Phospho-D-glycerate <=> ADP + 3-Phospho-D-glyceroyl phosphate (R01512, EC 2.7.2.3). Catalysed by phosphoglycerate kinase: pgk1 (122557339).
(4) 3-Phospho-D-glycerate <=> 2-Phospho-D-glycerate. 2-Phospho-D-glycerate <=> 3-Phospho-D-glycerate (R01518, EC 5.4.2.11). Catalysed by 2,3-bisphosphoglycerate-dependent phosphoglycerate mutase: 122545661, 122548262, 122561410.
(5) 2-Phospho-D-glycerate <=> Phosphoenolpyruvate. 2-Phospho-D-glycerate <=> Phosphoenolpyruvate + H2O (R00658, EC 4.2.1.11). Catalysed by enolase 1/2/3: eno1a (122540421), 122543410; enolase 4: eno4 (122561222).
(6) Phosphoenolpyruvate => Pyruvate. ATP + Pyruvate <=> ADP + Phosphoenolpyruvate (R00200, EC 2.7.1.40). Catalysed by pyruvate kinase: pkma (122542473).

Further reactions
- 3-Methyl-2-oxobutanoic acid <=> L-Valine. L-Valine + 2-Oxoglutarate <=> 3-Methyl-2-oxobutanoic acid + L-Glutamate (R01214, EC 2.6.1.42). Catalysed by branched-chain amino acid aminotransferase: bcat2 (122542074), bcat1 (122561578).
- (S)-3-Methyl-2-oxopentanoic acid <=> L-Isoleucine. L-Isoleucine + 2-Oxoglutarate <=> (S)-3-Methyl-2-oxopentanoic acid + L-Glutamate (R02199, EC 2.6.1.42). Catalysed by branched-chain amino acid aminotransferase: bcat2, bcat1.
- L-Homocysteine => L-Methionine. 5-Methyltetrahydrofolate + L-Homocysteine <=> Tetrahydrofolate + L-Methionine (R00946, EC 2.1.1.13). Catalysed by 5-methyltetrahydrofolate--homocysteine methyltransferase: mtr (122552693).
- L-Glutamate => N-Acetyl-L-glutamate. Acetyl-CoA + L-Glutamate <=> CoA + N-Acetyl-L-glutamate (R00259, EC 2.3.1.1). Catalysed by N-acetylglutamate synthase: nags (122539914).
- L-Threonine => 2-Oxobutanoate. L-Threonine <=> 2-Oxobutanoate + Ammonia (R00996, EC 4.3.1.19). Catalysed by threonine dehydratase: 122541770; L-serine/L-threonine ammonia-lyase: sdsl (122562717).
- L-Methionine => S-Adenosyl-L-methionine. Orthophosphate + Diphosphate + S-Adenosyl-L-methionine <=> ATP + L-Methionine + H2O (R00177, EC 2.5.1.6). Catalysed by S-adenosylmethionine synthetase: 122541757, mat2ab (122542987), mat2b (122556482).
- N-Acetylornithine => L-Ornithine. N-Acetylornithine + H2O <=> Acetate + L-Ornithine (R00669, EC 3.5.1.14). Catalysed by aminoacylase: 122559125.
- D-Fructose 6-phosphate <=> D-Fructose 1,6-bisphosphate. ATP + D-Fructose 6-phosphate <=> ADP + D-Fructose 1,6-bisphosphate (R00756, EC 2.7.1.11). Catalysed by 6-phosphofructokinase 1: pfkpb (122550092), 122551432.
- D-Fructose 1,6-bisphosphate <=> D-Glyceraldehyde 3-phosphate. D-Fructose 1,6-bisphosphate <=> Glycerone phosphate + D-Glyceraldehyde 3-phosphate (R01068, EC 4.1.2.13). Catalysed by fructose-bisphosphate aldolase, class I: aldocb (122563882).
- Phenylpyruvate => L-Phenylalanine. L-Phenylalanine + 2-Oxoglutarate <=> Phenylpyruvate + L-Glutamate (R00694, EC 2.6.1.1). Catalysed by aspartate aminotransferase, cytoplasmic: 122543021, got1 (122561328); aspartate aminotransferase, mitochondrial: 122558594.
- 3-(4-Hydroxyphenyl)pyruvate => L-Tyrosine. L-Tyrosine + 2-Oxoglutarate <=> 3-(4-Hydroxyphenyl)pyruvate + L-Glutamate (R00734, EC 2.6.1.1). Catalysed by aspartate aminotransferase, cytoplasmic: 122543021, got1; aspartate aminotransferase, mitochondrial: 122558594.
- D-Ribose 5-phosphate => 5-Phospho-alpha-D-ribose 1-diphosphate. ATP + D-Ribose 5-phosphate <=> AMP + 5-Phospho-alpha-D-ribose 1-diphosphate (R01049, EC 2.7.6.1). Catalysed by ribose-phosphate pyrophosphokinase: 122547256, 122555490, prps1b (122557242).
- L-Aspartate <=> Oxaloacetate. L-Aspartate + 2-Oxoglutarate <=> Oxaloacetate + L-Glutamate (R00355, EC 2.6.1.1). Catalysed by aspartate aminotransferase, cytoplasmic: 122543021, got1; aspartate aminotransferase, mitochondrial: 122558594.
- L-Glutamate => L-Glutamine. ATP + L-Glutamate + Ammonia <=> ADP + Orthophosphate + L-Glutamine (R00253, EC 6.3.1.2). Catalysed by glutamine synthetase: 122554672, 122564775.
- L-Threonine <=> Glycine. L-Threonine <=> Glycine + Acetaldehyde (R00751, EC 4.1.2.48). Catalysed by threonine aldolase: tha1 (122562219).
- Glycine <=> L-Serine. 5,10-Methylenetetrahydrofolate + Glycine + H2O <=> Tetrahydrofolate + L-Serine (R00945, EC 2.1.2.1). Catalysed by glycine hydroxymethyltransferase: shmt1 (122560776).
- L-Serine => Pyruvate. L-Serine <=> Pyruvate + Ammonia (R00220, EC 4.3.1.17, 4.3.1.19). Catalysed by threonine dehydratase: 122541770; L-serine/L-threonine ammonia-lyase: sdsl.
- 2-Oxoglutarate <=> L-Glutamate. L-Alanine + 2-Oxoglutarate <=> Pyruvate + L-Glutamate (R00258, EC 2.6.1.2). Catalysed by alanine transaminase: 122550354, gpt2 (122558391).
- (S)-1-Pyrroline-5-carboxylate => L-Proline. L-Proline + NAD+ <=> (S)-1-Pyrroline-5-carboxylate + NADH + H+ (R01248, EC 1.5.1.2). Catalysed by pyrroline-5-carboxylate reductase: pycr3, 122562239.
- L-Phenylalanine => L-Tyrosine. Tetrahydrobiopterin + L-Phenylalanine + Oxygen <=> Dihydrobiopterin + L-Tyrosine + H2O (R01795, EC 1.14.16.1). Catalysed by phenylalanine-4-hydroxylase: pah (122559346).
- L-Leucine <=> 4-Methyl-2-oxopentanoate. L-Leucine + 2-Oxoglutarate <=> 4-Methyl-2-oxopentanoate + L-Glutamate (R01090, EC 2.6.1.42). Catalysed by branched-chain amino acid aminotransferase: bcat2, bcat1.

Modules complete in this genome
- Serine biosynthesis, glycerate-3P => serine (M00020)
- Urea cycle (M00029)
- Cysteine biosynthesis, homocysteine + serine => cysteine (M00338)
- Citrate cycle, first carbon oxidation, oxaloacetate => 2-oxoglutarate (M00010)
- PRPP biosynthesis, ribose-5P => PRPP (M00005)
- Pentose phosphate pathway, non-oxidative phase, fructose-6P => ribose-5P (M00007)
- Proline biosynthesis, glutamate => proline (M00015)
- Arginine biosynthesis, ornithine => arginine (M00844)
